Transport [c, g] in Saccharomyces cerevisiae S288C
Subsystem of The Consensus Genome-Scale Metabolic Model of Yeast (hongzhonglu/digital_cell_course), a genome-scale metabolic model of Saccharomyces cerevisiae S288C. It holds 15 reactions and 3 genes.

reaction | equation | compartment | EC | gene rule | PMID
r_1165: GDP-mannose antiport | GDP-alpha-D-mannose [cytoplasm] + GMP [Golgi] → GDP-alpha-D-mannose [Golgi] + GMP [cytoplasm] | several | - | VRG4 [YGL225W] | 9395539
r_1803: GDP-alpha-D-mannose transport | GDP-alpha-D-mannose [cytoplasm] ⇌ GDP-alpha-D-mannose [Golgi] | several | - | VRG4 [YGL225W] | -
r_1271: UDPgalactose transport | UDP-D-galactose [cytoplasm] → UDP-D-galactose [Golgi] | several | - | HUT1 [YPL244C] | 11284009
r_1801: GDP transport | GDP [Golgi] ⇌ GDP [cytoplasm] | several | - | - | -
r_1826: H+ diffusion | H+ [cytoplasm] ⇌ H+ [Golgi] | several | - | - | -
r_2095: water diffusion | H2O [cytoplasm] ⇌ H2O [Golgi] | several | - | - | -
r_4051: ceramide transport | ceramide backbone [Golgi] → ceramide backbone [cytoplasm] | several | - | - | -
r_4052: inositol phosphomannosylinositol phosphoceramide transport | inositol phosphomannosylinositol phosphoceramide backbone [Golgi] → inositol phosphomannosylinositol phosphoceramide backbone [cytoplasm] | several | - | - | -
r_4053: inositol-P-ceramide transport | inositol-P-ceramide backbone [Golgi] → inositol-P-ceramide backbone [cytoplasm] | several | - | - | -
r_4054: mannosylinositol phosphorylceramide transport | mannosylinositol phosphorylceramide backbone [Golgi] → mannosylinositol phosphorylceramide backbone [cytoplasm] | several | - | - | -
r_4238: Calcium-transporting ATPase 2 (EC 3.6.3.8) (Golgi Ca(2+)-ATPase) | H2O [Golgi] + Ca(2+) [cytoplasm] + ATP [Golgi] → H+ [Golgi] + phosphate [Golgi] + Ca(2+) [Golgi] + ADP [Golgi] | several | 3.6.3.8 | PMR1 [YGL167C] | -
r_4607: phosphate transport | phosphate [cytoplasm] ⇌ phosphate [Golgi] | several | - | - | -
r_4609: UDP transport | UDP [cytoplasm] ⇌ UDP [Golgi] | several | - | - | -
r_4611: UMP transport | UMP [cytoplasm] ⇌ UMP [Golgi] | several | - | - | -
r_4628: UDP-N-acetyl-alpha-D-glucosamine transport | UDP-N-acetyl-alpha-D-glucosamine [cytoplasm] ⇌ UDP-N-acetyl-alpha-D-glucosamine [Golgi] | several | - | - | -

Genes: VRG4, HUT1, PMR1